One subsystem of Lactobacillus saerimneri 30a (Tjmoutinho/Lactobacillus), a genome-scale metabolic model of Ligilactobacillus saerimneri 30a: 11 reactions and 13 genes.
The model file names no subsystems; reactions are grouped by the subsystem or pathway that their identifiers have in BiGG, VMH, KEGG or MetaCyc, so a group may be only a fragment of its pathway.

1. ATP:D-ribose 5-phosphotransferase, EC 2.7.1.15
   ATP + D-Ribose ⇌ ADP + H+ + ribose-5-phosphate  (cytosol)
   Genes: 1227363_._6_._peg_._587

2. ATP:D-ribose-5-phosphate diphosphotransferase, EC 2.7.6.1
   ATP + ribose-5-phosphate ⇌ AMP + H+ + PRPP  (cytosol)
   Genes: 1227363_._6_._peg_._1014 or 1227363_._6_._peg_._1491

3. Sedoheptulose-7-phosphate:D-glyceraldehyde-3-phosphate glycolaldehyde transferase, EC 2.2.1.1
   Glyceraldehyde3-phosphate + Sedoheptulose7-phosphate ⇌ ribose-5-phosphate + D-Xylulose5-phosphate  (cytosol)
   Genes: 1227363_._6_._peg_._1146 or 1227363_._6_._peg_._197

4. D-Ribulose-5-phosphate 3-epimerase, EC 5.1.3.1
   D-Ribulose5-phosphate ⇌ D-Xylulose5-phosphate  (cytosol)
   Genes: 1227363_._6_._peg_._1315

5. ATP:(R)-glycerate 2-phosphotransferase, EC 2.7.1.-, 2.7.1.165, 2.7.1.31
   ATP + Glycerate ⇌ ADP + H+ + 2-Phospho-D-glycerate  (cytosol)
   Genes: 1227363_._6_._peg_._773

6. sedoheptulose-7-phosphate:D-glyceraldehyde-3-phosphate glyceronetransferase, EC 2.2.1.2
   Glyceraldehyde3-phosphate + Sedoheptulose7-phosphate ⇌ D-fructose-6-phosphate + D-Erythrose4-phosphate  (cytosol)
   Genes: 1227363_._6_._peg_._198 or 1227363_._6_._peg_._250 or 1227363_._6_._peg_._285

7. Deoxyribokinase, EC 2.7.1.15
   ADP + H+ + deoxyribose-5-phosphate ⇌ ATP + Thyminose  (cytosol)
   Genes: 1227363_._6_._peg_._587

8. beta-D-Glucose-6-phosphate:NADP+ 1-oxoreductase, EC 1.1.1.49
   NADP + beta-D-Glucose 6-phosphate ⇌ NADPH + H+ + 6-phospho-D-glucono-1-5-lactone  (cytosol)
   Genes: 1227363_._6_._peg_._897

9. 6-Phospho-D-glucono-1,5-lactone lactonohydrolase, EC 3.1.1.31
   H2O + 6-phospho-D-glucono-1-5-lactone → H+ + 6-Phospho-D-gluconate  (cytosol)
   Genes: 1227363_._6_._peg_._918

10. 6-Phospho-D-gluconate:NADP+ 2-oxidoreductase (decarboxylating), EC 1.1.1.351, 1.1.1.44
   NADP + 6-Phospho-D-gluconate → NADPH + CO2 + D-Ribulose5-phosphate  (cytosol)
   Genes: 1227363_._6_._peg_._1083

11. D-ribose-5-phosphate aldose-ketose-isomerase, EC 5.3.1.6
   D-Ribulose5-phosphate → ribose-5-phosphate  (cytosol)

Genes: 1227363_._6_._peg_._587, 1227363_._6_._peg_._1315, 1227363_._6_._peg_._773, 1227363_._6_._peg_._918, 1227363_._6_._peg_._198, 1227363_._6_._peg_._250, 1227363_._6_._peg_._285, 1227363_._6_._peg_._1014, 1227363_._6_._peg_._1491, 1227363_._6_._peg_._1083, 1227363_._6_._peg_._1146, 1227363_._6_._peg_._197, 1227363_._6_._peg_._897

Subsystem: Pentose phosphate pathway